Fatty Acid Metabolism in Clostridium aerotolerans DSM 5434
Subsystem of EMBL GEMs Clostridium aerotolerans DSM 5434, a genome-scale metabolic model of Clostridium aerotolerans DSM 5434. It holds 5 reactions.
The model file names no subsystems; reactions are grouped by the subsystem or pathway that their identifiers have in BiGG, VMH, KEGG or MetaCyc, so a group may be only a fragment of its pathway.

reaction | equation | compartment | EC | gene rule | PMID
FAO1: Fatty acid oxidation (tetradecanoate) | ATP + 7 CoA + 6 FAD + 6 H2O + 6 NAD+ + Tetradecanoate (n-C14:0) -> 7 Acetyl-CoA + AMP + 6 FADH2 + 6 H+ + 6 NADH + Diphosphate | cytosol | - | - | -
FAO10 | ATP + 9 CoA + 7 FAD + 8 H2O + 8 NAD+ + Octadecenoate (n-C18:1) -> 9 Acetyl-CoA + AMP + 7 FADH2 + 8 H+ + 8 NADH + Diphosphate | cytosol | - | - | -
FAO11 | ATP + 8 CoA + 6 FAD + 7 H2O + Hexadecenoate (n-C16:1) + 7 NAD+ -> 8 Acetyl-CoA + AMP + 6 FADH2 + 7 H+ + 7 NADH + Diphosphate | cytosol | - | - | -
FAO2: Fatty acid oxidation (n-C16:0) | ATP + 8 CoA + 7 FAD + 7 H2O + Hexadecanoate (n-C16:0) + 7 NAD+ -> 8 Acetyl-CoA + AMP + 7 FADH2 + 7 H+ + 7 NADH + Diphosphate | cytosol | - | - | -
FAO3: Fatty acid oxidation (octadecanoate) | ATP + 9 CoA + 8 FAD + 8 H2O + 8 NAD+ + Octadecanoate (n-C18:0) -> 9 Acetyl-CoA + AMP + 8 FADH2 + 8 H+ + 8 NADH + Diphosphate | cytosol | - | - | -